One subsystem of AGORA2 Helicobacter pylori NQ1671, a genome-scale metabolic model of Helicobacter pylori NQ1671, version 2.01: 15 reactions and 16 genes.
Reactions are grouped by the subsystem they have in other AGORA2 strains.

1. aconitase (half-reaction A, Citrate hydro-lyase), EC 4.2.1.3
   Citrate ⇌ cis-Aconitate + H2O  (cytoplasm)
   Genes: HPNQ1671_RS06260

2. aconitase (half-reaction B, Isocitrate hydro-lyase), EC 4.2.1.3
   cis-Aconitate + H2O ⇌ Isocitrate  (cytoplasm)
   Genes: HPNQ1671_RS06260

3. Isocitrate Dehydrogenase (NADP), EC 1.1.1.42
   Isocitrate + NADP+ → 2-Oxoglutarate + CO2 + NADPH  (cytoplasm)
   Genes: 981220.3.1285_7.peg

4. 2-oxoglutarate synthase (rev), EC 1.2.7.3
   CO2 + Reduced ferredoxin + Succinyl-CoA ⇌ 2-Oxoglutarate + CoA + Oxidized ferredoxin + H+  (cytoplasm)
   Genes: 981220.3.744_14.peg or 981220.3.745_15.peg or 981220.3.746_17.peg

5. Oxaloacetate synthase, reversible, EC 2.3.3.1, 2.3.3.3, 4.1.3.7
   Citrate + CoA + H+ ⇌ Acetyl-CoA + H2O + Oxaloacetate  (cytoplasm)
   Genes: 981220.3.1284.peg

6. (S)-Malate:FAD oxidoreductase, EC 1.1.5.4
   FAD + L-malate ⇌ FADH2 + Oxaloacetate  (cytoplasm)
   Genes: HPNQ1671_RS07000 or WP_000061432.1

7. ITP oxaloacetate carboxy lyase adding ITP phosphoenolpyruvate forming, irreversible
   ITP(3-) + Oxaloacetate → CO2 + IDP(3-) + Phosphoenolpyruvate  (cytoplasm)
   Genes: HPNQ1671_RS01805

8. succinate dehyrdogenase, EC 1.3.99.1
   FADH2 + Ubiquinone-8 ⇌ FAD + Ubiquinol-8  (cytoplasm)
   Genes: HPNQ1671_RS07600 and HPNQ1671_RS07595

9. fumarate reductase, EC 1.3.99.1
   Fumarate + Menaquinol 8 → Menaquinone 8 + Succinate  (cytoplasm)
   Genes: 981220.3.1472_25.peg or 981220.3.1473_22.peg

10. Malate dehydrogenase (menaquinone 8 as acceptor), EC 1.1.5.4
   L-malate + Menaquinone 8 → Menaquinol 8 + Oxaloacetate  (cytoplasm)
   Genes: 981220.3.1359_40.peg

11. succinate dehydrogenase, EC 1.3.5.2
   FAD + Succinate ⇌ FADH2 + Fumarate  (cytoplasm)
   Genes: (HPNQ1671_RS07600 and HPNQ1671_RS07595 and unknown gene) or WP_000706017.1

12. fumarate reductase, EC 1.3.99.1
   2-Demethylmenaquinol 8 + Fumarate → 2-Demethylmenaquinone 8 + Succinate  (cytoplasm)
   Genes: 981220.3.1472_25.peg or 981220.3.1473_22.peg

13. fumarate reductase, EC 1.3.99.1
   Fumarate + Ubiquinol-8 → Ubiquinone-8 + Succinate  (cytoplasm)

14. Fumarase, EC 4.2.1.2
   Fumarate + H2O ⇌ L-malate  (cytoplasm)
   Genes: 981220.3.1070_36.peg

15. Malate dehydrogenase (ubiquinone 8 as acceptor), EC 1.1.5.4
   L-malate + Ubiquinone-8 → Oxaloacetate + Ubiquinol-8  (cytoplasm)
   Genes: 981220.3.1359_40.peg

Subsystem: Citric acid cycle